One subsystem of AGORA2 Salmonella enterica subsp enterica serovar Paratyphi A str GXS2268, a genome-scale metabolic model of Salmonella enterica subsp enterica serovar Paratyphi A str GXS2268, version 2.01: 210 reactions and 101 genes.

1. Demand for ATP, Cytosolic
   ATP + H2O => ADP + H+ + phosphate  (cytosol)
   MetaNetX MNXR892

2. DNA replication
   => DNA replication  (cytosol)
   Genes: GXSPA_RS24575 and GXSPA_RS16170 and unknown gene and GXSPA_RS23455 and GXSPA_RS20780 and unknown gene and GXSPA_RS25140 and GXSPA_RS09585 and GXSPA_RS12045 and GXSPA_RS23445 and GXSPA_RS20605 and unknown gene and GXSPA_RS07980 and unknown genes and GXSPA_RS16865 and unknown gene and GXSPA_RS20640 and GXSPA_RS23915 and GXSPA_RS23460 and unknown gene and GXSPA_RS14225 and GXSPA_RS08885

3. Protein biosynthesis
   => Protein biosynthesis  (cytosol)
   Genes: GXSPA_RS21745 and (GXSPA_RS16940 or GXSPA_RS24580) and GXSPA_RS21675 and GXSPA_RS21760 and GXSPA_RS26015 and GXSPA_RS21720 and GXSPA_RS21370 and GXSPA_RS25735 and GXSPA_RS24770 and GXSPA_RS18205 and GXSPA_RS21775 and GXSPA_RS21625 and GXSPA_RS24760 and GXSPA_RS21170 and GXSPA_RS21700 and unknown gene and GXSPA_RS25740 and unknown gene and GXSPA_RS23465 and GXSPA_RS13580 and GXSPA_RS21690 and GXSPA_RS22675 and unknown gene and GXSPA_RS08905 and GXSPA_RS18960 and GXSPA_RS21175 and GXSPA_RS19950 and GXSPA_RS16160 and GXSPA_RS21770 and GXSPA_RS22670 and GXSPA_RS21780 and GXSPA_RS24765 and GXSPA_RS13565 and GXSPA_RS21755 and GXSPA_RS0107110 and GXSPA_RS21785 and GXSPA_RS21765 and GXSPA_RS14270 and unknown gene and GXSPA_RS13560 and GXSPA_RS13570 and (GXSPA_RS16935 or GXSPA_RS21680) and GXSPA_RS21695 and GXSPA_RS21820 and (GXSPA_RS26210 or GXSPA_RS21970) and GXSPA_RS21705 and GXSPA_RS21665 and GXSPA_RS21670 and GXSPA_RS08005 and unknown gene and GXSPA_RS11190 and GXSPA_RS21730 and GXSPA_RS21365 and GXSPA_RS25730 and GXSPA_RS16620 and GXSPA_RS21750 and GXSPA_RS23000 and GXSPA_RS21825 and GXSPA_RS11150 and GXSPA_RS21085 and GXSPA_RS21790 and GXSPA_RS08445 and GXSPA_RS21740 and GXSPA_RS13115 and GXSPA_RS21715 and unknown gene and GXSPA_RS21735 and GXSPA_RS21655 and GXSPA_RS20775 and GXSPA_RS18220 and GXSPA_RS07910 and GXSPA_RS10030 and GXSPA_RS15055 and GXSPA_RS21725 and GXSPA_RS22995 and GXSPA_RS13575 and GXSPA_RS21710

4. RNA transcription
   => RNA transcription  (cytosol)
   Genes: (GXSPA_RS27970 or GXSPA_RS0106170) and unknown gene and GXSPA_RS21660 and unknown gene and GXSPA_RS09070 and GXSPA_RS23470 and GXSPA_RS24775 and GXSPA_RS20750 and GXSPA_RS18210 and GXSPA_RS24780 and GXSPA_RS21105 and unknown gene and GXSPA_RS08170

Boundary reactions, cytosol, leaves the system: 4-Hydroxy-benzyl alcohol; 5-deoxyribose; 5-Methylthio-D-ribose; S-Adenosyl-4-methylthio-2-oxobutanoate; Hydroquinone; Sodium; Biotin; 5-Deoxyadenosine; KDO(2)-lipid IV(A) with laurate; [ThiS protein].

Boundary reactions, cytosol, both ways: 4,5-dihydroxy-2,3-pentanedione; Produced biomass; 5,6-Dimethylbenzimidazole; Sulfur; Thiocarboxy-[ThiS protein].

Boundary reactions, extracellular space, both ways: (S)-propane-1,2-diol; 1,5-Diaminopentane; 2-Dehydro-3-deoxy-D-gluconate; 2-Demethylmenaquinone 8; (3,4-dihydroxyphenyl)acetate; L-dopa; 3-Hydroxyphenylacetate; 4-Aminobutanoate; 5-Aminosalicylic Acid (Mesalamine); 5-Fluorouracil; 7-Aminoclonazepam; Acetate; N-Acetyl-5-Aminosalicylic Acid; Acetaldehyde; N-acetyl-D-glucosamine; N-Acetylisoniazid; N-acetylneuraminate; Adenine; Adenosine; Adenosylcobalamin; 2-Oxoglutarate; D-alanine; L-alanine; L-alanyl-L-aspartate; L-alanyl-L-glutamine; L-alanyl-L-glutamate; L-alanylglycine; L-alanyl-L-histidine; L-alanyl-L-leucine; L-alanyl-L-threonine; 7-Amino Nitrozepam; L-arabinose; Arbutin; L-arginine; L-aspartate; benzoate; Benzamide; calcium(2+); Cob(I)alamin; Cob(II)alamin; Cadmium; L-cysteinylglycine; Chloramphenicol; Citrate; Chloride; Carbon dioxide; Co2+; L-Carnitine; cytosine; crotonobetaine; Cu2+; L-cysteine; Cytidine; Clonazepam; 2-deoxyadenosine; Deoxycytidine; Gemcitabine; 2,2-Difluorodeoxyuridine; Deoxyguanosine; 5,6-Dihydro-5-fluorouracil; Deoxyinosine; Dimethyl sulfide; Dimethyl sulfoxide; Dopamine; 2-deoxy-D-ribose; Deoxyuridine; Ethanolamine; Ethanol; 5-Fluorocytosine; Fe2+; Fe3+; Ferrichrome; Formate; D-Fructose; L-fucose; Fumarate; D-Galactose; D-Galactonate; galactitol; D-Galacturonate; D-Glucosamine; gamma-butyrobetaine; glycolaldehyde; D-glucose; D-gluconate; D-glucuronate; L-glutamine; L-glutamate; Glycine; Glycyl-L-asparagine; Glycyl-L-aspartate; glycine betaine; Glycerol; Glycerol 3-phosphate; Gly-Cys; Glycyl-L-glutamine; Glycyl-L-glutamate; Glycylleucine; Glycyl-L-methionine; Glycylphenylalanine; Glycylproline; Glycyl-L-tyrosine; Guanosine; proton; Water; Hydrogen sulfide; Hexadecanoate (n-C16:0); Hg2+; L-histidine; Hypoxanthine; L-Idonate; L-isoleucine; Inosine; Isoniazid; potassium; D-lactate; L-lactate; L-leucine; L-lysine; L-malate; Maltose; Maltohexaose; maltotriose; D-Mannose; mannotriose (beta-1,4); Melibiose; methanol; D-Methionine; L-methionine; L-methionyl-L-alanine; L-methionine-R-sulfoxide; L-Methionine Sulfoxide; magnesium; Mn2+; D-Mannitol; Menaquinone 8; Sodium; Nitrosochloramphenicol; Ammonium; nickel; NMN; Nitrite; Nitrate; Nitrazepam, Benzalin, Neozepam; O2; Oxaloacetate; octadecanoate (n-C18:0); Ornithine; oxalate(2-); Lead.

Boundary reactions, extracellular space, both ways: p-Cresol; L-phenylalanine; Protoheme; hydrogenphosphate; Pimelate; (R)-Pantothenate; Propionate; Diphosphate; Phenylpropanoate; L-proline; Putrescine; Pyruvate; D-ribose; L-Rhamnose; Salicin; D-glucitol; selenate; selenite; D-serine; L-serine; Siroheme; sulfate; Spermidine; Succinate; Sucrose; Thiamin; L-threonine; Thymidine; trimethylamine; Trimethylamine N-oxide; Trehalose; L-tryptophan; thiosulfate(2-); tetradecanoate (n-C14:0); L-tyrosine; uracil; Uridine; L-valine; Xanthine; aldehydo-D-xylose; Zinc.

Subsystem: Exchange/demand reaction